One subsystem of 28080.85 (emmamglass/Bacterial_Pathogens_GENRE_Database), a genome-scale metabolic model of Campylobacter upsaliensis: 71 reactions and 75 genes.
The model file names no subsystems; reactions are grouped by the subsystem or pathway that their identifiers have in BiGG, VMH, KEGG or MetaCyc, so a group may be only a fragment of its pathway.
Gene identifiers with a prefix, such as bpo:BP951000_0997, appear to be sequence matches in KEGG and can belong to other species.

1. Deoxyadenosine 5'-Triphosphate:Dna Deoxynucleotidyltransferase (Dna-Directed), EC 2.7.7.7
   PPi -> dATP  (cytosol)
   Genes: bpo:BP951000_0997 or cux:CUP3940_1230 or rgn:RGna_12450 or cux:CUP3940_1065 or cux:CUP3940_0002 or cux:CUP3940_0582 or neq:NEQ068 or rbar:AWN76_001780 or cux:CUP3940_0727 or cux:CUP3940_0755 or ssm:Spirs_0088 or cux:CUP3940_0040

2. dATP:pyruvate 2-O-phosphotransferase, EC 2.7.1.40
   Phosphoenolpyruvate + H+ + dADP <-> Pyruvate + dATP  (cytosol)
   Genes: cux:CUP3940_1036

3. GTP:pyruvate 2-O-phosphotransferase, EC 2.7.1.40
   GDP + Phosphoenolpyruvate + H+ <-> Pyruvate + GTP  (cytosol)
   Genes: cux:CUP3940_1036

4. dATP:pyruvate O2-phosphotransferase, EC 2.7.1.40
   Phosphoenolpyruvate + H+ + dGDP <-> Pyruvate + dGTP  (cytosol)
   Genes: cux:CUP3940_1036

5. 2'-Deoxyguanosine 5'-triphosphate diphosphohydrolase, EC 3.6.1.-, 3.6.1.19
   H2O + dGTP -> PPi + 2 H+ + dGMP  (cytosol)
   Genes: cux:CUP3940_1274 or hhm:BN341_17700

6. 2'-Deoxyguanosine 5'-monophosphate phosphohydrolase, EC 3.1.3.5
   dGMP + H2O -> Deoxyguanosine + Phosphate  (cytosol)
   Genes: cux:CUP3940_0523 or bpum:BW16_04740 or fsa:C5Q98_00870

7. Dgmp Phosphotransferase, EC 2.7.4.12, 2.7.4.8
   ATP + H+ + dGMP <-> ADP + dGDP  (cytosol)
   Genes: btg:BTB_502p06140 or cux:CUP3940_1201

8. 2'-Deoxyguanosine 5'-diphosphate:oxidized-thioredoxin, EC 1.17.4.1
   GDP + trdrd <-> dGDP + H2O + trdox  (cytosol)
   Genes: cux:CUP3940_1614 or cux:CUP3940_0147

9. Dgdp Phosphotransferase, EC 2.7.4.6
   ATP + dGDP <-> ADP + dGTP  (cytosol)
   Genes: cux:CUP3940_1085

10. 2'-Deoxyadenosine 5'-diphosphate:oxidized-thioredoxin, EC 1.17.4.1
   ADP + trdrd <-> dADP + H2O + trdox  (cytosol)
   Genes: cux:CUP3940_1614 or cux:CUP3940_0147

11. Dadp Phosphotransferase, EC 2.7.4.6
   ATP + dADP <-> ADP + dATP  (cytosol)
   Genes: cux:CUP3940_1085

12. Atp:Damp Phosphotransferase, EC 2.7.4.11, 2.7.4.3
   ATP + H+ + dAMP <-> ADP + dADP  (cytosol)
   Genes: cux:CUP3940_0844

13. Deoxyguanosine 5'-Triphosphate:Dna Deoxynucleotidyltransferase (Dna-Directed), EC 2.7.7.7
   PPi -> dGTP  (cytosol)
   Genes: bpo:BP951000_0997 or cux:CUP3940_1230 or rgn:RGna_12450 or cux:CUP3940_1065 or cux:CUP3940_0002 or cux:CUP3940_0582 or neq:NEQ068 or rbar:AWN76_001780 or cux:CUP3940_0727 or cux:CUP3940_0755 or ssm:Spirs_0088 or cux:CUP3940_0040

14. Sulfate Adenylyltransferase, EC 2.7.7.4
   APS + PPi -> Sulfate + ATP  (cytosol)
   Genes: aaqi:AAQM_2505 or ccoi:YSU_00810 or pmob:HG718_01310 or cux:CUP3940_0316 or ahu:A6A40_03165 or sgy:Sgly_0507 or taz:TREAZ_1731 or brk:CWS35_01960

15. Adenylylsulfate Kinase, EC 2.7.1.25
   ATP + APS <-> 3-phosphoadenylylsulfate + ADP + H+  (cytosol)
   Genes: palb:EJC50_20775 or pmob:HG718_01310 or ahu:A6A40_03165 or sgy:Sgly_0507 or taz:TREAZ_1731 or brk:CWS35_01960

16. 5'-Nucleotidase, EC 3.1.3.5
   H2O + AMP -> Adenosine + Phosphate  (cytosol)
   Genes: cux:CUP3940_0523 or bpum:BW16_04740

17. Purine Nucleoside Phosphorylase, EC 2.4.2.1
   Phosphate + Adenosine <-> Adenine + Ribose 1-phosphate  (cytosol)
   Genes: myt:MYE_03645

18. ADENPRIBOSYLTRAN-RXN, EC 2.4.2.7, 2.4.2.8
   PRPP + Adenine -> PPi + AMP + H+  (cytosol)
   Genes: cux:CUP3940_0645 or syf:Synpcc7942_2454

19. Amp Phosphoribohydrolase, EC 3.2.2.4
   H2O + AMP <-> alpha-D-Ribose 5-phosphate + Adenine  (cytosol)
   Genes: com:CMT41_12040

20. Deoxyadenosine:orthophosphate ribosyltransferase, EC 2.4.2.1
   Adenine + deoxyribose-1-phosphate -> Phosphate + Deoxyadenosine  (cytosol)
   Genes: myt:MYE_03645

21. Inosine:Phosphate Alpha-D-Ribosyltransferase, EC 2.4.2.1, 2.4.2.15
   HYXN + Ribose 1-phosphate -> Phosphate + Inosine  (cytosol)
   Genes: myt:MYE_03645

22. 5'-AMP nucleotidase, EC 3.1.3.5, 3.1.3.99
   IMP + H2O <-> Inosine + Phosphate  (cytosol)
   Genes: cux:CUP3940_0523 or bpum:BW16_04740

23. Xanthosine:Orthophosphate Ribosyltransferase, EC 2.4.2.-, 2.4.2.1
   XAN + Ribose 1-phosphate -> Phosphate + Xanthosine  (cytosol)
   Genes: myt:MYE_03645

24. Purine Nucleoside Phosphorylase, EC 2.4.2.1, 2.4.2.15
   Guanine + Ribose 1-phosphate -> Phosphate + Guanosine  (cytosol)
   Genes: myt:MYE_03645

25. 5'-AMP nucleotidase, EC 3.1.3.5
   GMP + H2O <-> Guanosine + Phosphate  (cytosol)
   Genes: cux:CUP3940_0523 or bpum:BW16_04740

26. 2'-Deoxyadenosine 5'-monophosphate phosphohydrolase, EC 3.1.3.5
   dAMP + H2O -> Deoxyadenosine + Phosphate  (cytosol)
   Genes: cux:CUP3940_0523 or bpum:BW16_04740 or fsa:C5Q98_00870

27. 3.6.4.9-RXN, EC 3.6.1.15, 3.6.1.3, 3.6.1.5
   H2O + ATP -> ADP + Phosphate + H+  (cytosol)
   Genes: cux:CUP3940_1067 or cux:CUP3940_0087 or aaxa:NCTC10138_00241

28. Adenylate Cyclase, Nucleus, EC 4.6.1.1
   ATP -> cAMP + PPi + H+  (cytosol)
   Genes: dto:TOL2_C40630 or oac:Oscil6304_5106 or doe:DENOEST_3359 or lfs:HFV01_24045

29. Guanylate Cyclase, Nucleus, EC 4.6.1.1, 4.6.1.2
   GTP -> cGMP + PPi + H+  (cytosol)
   Genes: dto:TOL2_C40630 or oac:Oscil6304_5106 or doe:DENOEST_3359 or lfs:HFV01_24045

30. Glutamine Ribosylpyrophosphate 5-Phosphate Amidotransferase, EC 2.4.2.14
   H2O + L-Glutamine + PRPP -> 5-Phosphoribosylamine + PPi + L-Glutamate + H+  (cytosol)
   Genes: cux:CUP3940_1462 or cux:CUP3940_1422

31. Phosphoribosylglycinamide Synthetase, EC 6.3.4.13
   ATP + Glycine + 5-Phosphoribosylamine -> ADP + Phosphate + H+ + GAR  (cytosol)
   Genes: cux:CUP3940_1014

32. Phosphoribosylglycinamide Formyltransferase, EC 2.1.2.2
   10-Formyltetrahydrofolate + GAR <-> H+ + Tetrahydrofolate + N-Formyl-GAR  (cytosol)
   Genes: cux:CUP3940_1347

33. 10-Formyltetrahydrofolate:5'-phosphoribosyl-5-amino-4-, EC 2.1.2.3
   10-Formyltetrahydrofolate + AICAR <-> FAICAR + Tetrahydrofolate  (cytosol)
   Genes: cux:CUP3940_0973

34. IMP 1,2-hydrolase (decyclizing), EC 2.1.2.3, 3.5.4.10
   FAICAR -> H2O + IMP  (cytosol)
   Genes: cux:CUP3940_0973

35. IMP dehydrogenase, EC 1.1.1.205
   H2O + NAD + IMP <-> NADH + H+ + XMP  (cytosol)
   Genes: cux:CUP3940_0436 or net:Neut_2250

36. Xanthosine 5'-Phosphate Phosphohydrolase, EC 3.1.3.5
   XMP + H2O -> Xanthosine + Phosphate  (cytosol)
   Genes: cux:CUP3940_0523 or bpum:BW16_04740

37. Gmp Synthetase, EC 6.3.4.1, 6.3.5.2
   ATP + NH3 + XMP -> PPi + AMP + 3 H+ + GMP  (cytosol)
   Genes: cux:CUP3940_1252

38. Guanylate Kinase, EC 2.7.4.8
   ATP + H+ + GMP <-> ADP + GDP  (cytosol)
   Genes: btg:BTB_502p06140 or cux:CUP3940_1201

39. GMP synthase, EC 6.3.5.2
   H2O + ATP + L-Glutamine + XMP -> PPi + AMP + L-Glutamate + 3 H+ + GMP  (cytosol)
   Genes: cux:CUP3940_1252

40. ADENYLOSUCCINATE-SYNTHASE-RXN, EC 6.3.4.4
   GTP + L-Aspartate + IMP -> Phosphate + GDP + 2 H+ + Adenylosuccinate  (cytosol)
   Genes: cux:CUP3940_0141

41. 6-N-(1,2-dicarboxyethyl)AMP AMP-lyase, EC 4.3.2.2
   Adenylosuccinate <-> AMP + Fumarate  (cytosol)
   Genes: cje:Cj1394 or cux:CUP3940_1613

42. 6-N-(1,2-Dicarboxyethyl)Amp Amp-Lyase, EC 4.3.2.2
   SAICAR <-> Fumarate + AICAR  (cytosol)
   Genes: cje:Cj1394 or cux:CUP3940_1613

43. Phosphoribosylformylglycinamidine Synthase, EC 6.3.5.3
   N-Formyl-GAR + H2O + ATP + L-Glutamine -> 5'-Phosphoribosylformylglycinamidine + ADP + Phosphate + L-Glutamate + H+  (cytosol)
   Genes: tnr:Thena_1233 or taci:TDSAC_1210

44. Phosphoribosylformylglycinamidine Cyclo-Ligase, EC 6.3.3.1
   ATP + 5'-Phosphoribosylformylglycinamidine <-> ADP + Phosphate + H+ + AIR  (cytosol)
   Genes: cux:CUP3940_0197

45. Polyribonucleotide:Phosphate Guanylyltransferase, EC 2.7.7.8
   Phosphate -> GDP  (cytosol)
   Genes: cux:CUP3940_1011

46. Polyribonucleotide:Phosphate Adenylyltransferase, EC 2.7.7.8
   Phosphate -> ADP  (cytosol)
   Genes: cux:CUP3940_1011

47. Phosphoribosylaminoimidazole-Succinocarboxamide Synthetase, EC 6.3.2.6
   5'-Phosphoribosyl-4-carboxy-5-aminoimidazole + ATP + L-Aspartate -> ADP + Phosphate + 2 H+ + SAICAR  (cytosol)
   Genes: rim:ROI_38950 or cux:CUP3940_0277

48. Adp-Ribose Pyrophosphatase, EC 3.6.1.-, 3.6.1.13, 3.6.1.21
   ADPribose + H2O -> AMP + 2 H+ + ribose-5-phosphate  (cytosol)
   Genes: noj:EJ995_08015 or pvg:CRN77_04515

49. AMP polynucleotidylexotransferase, EC 2.7.7.19, 2.7.7.48, 2.7.7.6
   PPi -> ATP  (cytosol)
   Genes: cux:CUP3940_1181 or cux:CUP3940_1293 or cux:CUP3940_1294 or cux:CUP3940_1369

50. Gtp:Rna Guanylyltransferase (Dna-Directed), EC 2.7.7.48, 2.7.7.6
   PPi -> GTP  (cytosol)
   Genes: cux:CUP3940_1181 or cux:CUP3940_1293 or cux:CUP3940_1294 or cux:CUP3940_1369

51. Xmp:Pyrophosphate Phosphoribosyltransferase, EC 2.4.2.22, 2.4.2.8
   XAN + PRPP -> PPi + H+ + XMP  (cytosol)
   Genes: cux:CUP3940_1278

52. Diphosphate 5-Phospho-Alpha-D-Ribosyltransferase, EC 2.4.2.22, 2.4.2.7, 2.4.2.8
   PRPP + Guanine -> PPi + H+ + GMP  (cytosol)
   Genes: cux:CUP3940_1278 or cux:CUP3940_0645 or syf:Synpcc7942_2454

53. APS:ATP adenylyltransferase, EC 2.7.7.53
   ATP + APS -> Sulfate + H+ + AppppA  (cytosol)
   Genes: suli:C1J05_04215 or cux:CUP3940_1218

54. Bis(5'-Nucleosyl)-Tetraphosphatase (Symmetrical), EC 3.6.1.41
   AppppA + H2O <-> 2 ADP  (cytosol)
   Genes: agu:AS4_07790

55. ADP:ATP adenylyltransferase, EC 2.7.7.53
   ATP + ADP -> Phosphate + H+ + AppppA  (cytosol)
   Genes: suli:C1J05_04215 or cux:CUP3940_1218

56. 5-carboxyamino-1-(5-phospho-D-ribosyl)imidazole carboxymutase, EC 5.4.99.18
   5'-Phosphoribosyl-4-carboxy-5-aminoimidazole -> 5-phosphoribosyl-5-carboxyaminoimidazole + H+  (cytosol)
   Genes: cux:CUP3940_0955

57. XTP pyrophosphohydrolase, EC 3.6.1.-, 3.6.1.19, 3.6.1.66
   XTP + H2O -> PPi + 2 H+ + XMP  (cytosol)
   Genes: cux:CUP3940_1274 or hhm:BN341_17700

58. GTP diphosphohydrolase (diphosphate-forming), EC 3.6.1.19, 3.6.1.8
   H2O + GTP -> PPi + 2 H+ + GMP  (cytosol)
   Genes: cux:CUP3940_1274 or hhm:BN341_17700

59. 1-(5'-Phosphoribosyl)-5-Amino-4-Imidazolecarboxamide:Pyrophosphate Phosphoribosyltransferase, EC 2.4.2.7
   5-Amino-4-imidazolecarboxyamide + PRPP -> AICAR + PPi + H+  (cytosol)
   Genes: cux:CUP3940_0645 or syf:Synpcc7942_2454

60. Gtp Diphosphokinase, EC 2.7.6.5
   ATP + GTP <-> AMP + 2 H+ + Guanosine 5'-triphosphate,3'-diphosphate  (cytosol)
   Genes: cux:CUP3940_1180

61. Guanosine-5'-Triphosphate,3'-Diphosphate Pyrophosphatase, EC 3.6.1.11, 3.6.1.40
   Guanosine 5'-triphosphate,3'-diphosphate + H2O -> Guanosine 3',5'-bis(diphosphate) + Phosphate + H+  (cytosol)
   Genes: cux:CUP3940_0912 or cux:CUP3940_0735

62. Guanosine-3',5'-bis(diphosphate) 3'-pyrophosphohydrolase, EC 3.1.7.2
   H2O + Guanosine 3',5'-bis(diphosphate) -> PPi + GDP  (cytosol)
   Genes: cux:CUP3940_1180

63. ATP:IDP phosphotransferase, EC 2.7.4.6
   IDP + ATP <-> ADP + ITP  (cytosol)
   Genes: cux:CUP3940_1085

64. Inosine 5'-triphosphate pyrophosphohydrolase, EC 3.6.1.-, 3.6.1.19, 3.6.1.8
   ITP + H2O -> PPi + 2 H+ + IMP  (cytosol)
   Genes: cux:CUP3940_1274 or hhm:BN341_17700

65. ATP:ADP phosphatransferase
   ->
   Genes: cux:CUP3940_1085 Closed in the default model.

66. Gdp Phosphotransferase, EC 2.7.4.6
   ATP + GDP <-> ADP + GTP  (cytosol)
   Genes: cux:CUP3940_1085

67. Atp:Didp Phosphotransferase, EC 2.7.4.6
   dIDP + ATP <-> dITP + ADP  (cytosol)
   Genes: cux:CUP3940_1085

68. 2'-Deoxyinosine-5'-triphosphate pyrophosphohydrolase, EC 3.6.1.-, 3.6.1.19
   dITP + H2O -> dIMP + PPi + 2 H+  (cytosol)
   Genes: cux:CUP3940_1274 or hhm:BN341_17700

69. Adenylokinase, EC 2.7.4.3
   ATP + AMP + H+ <-> 2 ADP  (cytosol)
   Genes: cux:CUP3940_0844

70. Deoxyguanosine:orthophosphate ribosyltransferase, EC 2.4.2.1, 2.4.2.4
   deoxyribose-1-phosphate + Guanine -> Phosphate + Deoxyguanosine  (cytosol)
   Genes: myt:MYE_03645

71. Deoxyinosine:orthophosphate ribosyltransferase, EC 2.4.2.1, 2.4.2.4
   HYXN + deoxyribose-1-phosphate -> Deoxyinosine + Phosphate  (cytosol)
   Genes: myt:MYE_03645

Genes: bpo:BP951000_0997, cux:CUP3940_1230, rgn:RGna_12450, cux:CUP3940_1065, cux:CUP3940_0002, cux:CUP3940_0582, neq:NEQ068, rbar:AWN76_001780, cux:CUP3940_0727, cux:CUP3940_0755, ssm:Spirs_0088, cux:CUP3940_0040, cje:Cj1394, cux:CUP3940_1613, aaqi:AAQM_2505, ccoi:YSU_00810, pmob:HG718_01310, cux:CUP3940_0316, ahu:A6A40_03165, sgy:Sgly_0507, taz:TREAZ_1731, brk:CWS35_01960, palb:EJC50_20775, agu:AS4_07790, cux:CUP3940_1614, cux:CUP3940_0147, cux:CUP3940_0523, bpum:BW16_04740, fsa:C5Q98_00870, tnr:Thena_1233, taci:TDSAC_1210, cux:CUP3940_1067, cux:CUP3940_0087, aaxa:NCTC10138_00241, cux:CUP3940_1036, cux:CUP3940_0197, cux:CUP3940_0436, net:Neut_2250, dto:TOL2_C40630, oac:Oscil6304_5106, doe:DENOEST_3359, lfs:HFV01_24045, cux:CUP3940_0141, cux:CUP3940_1252, cux:CUP3940_1462, cux:CUP3940_1422, cux:CUP3940_1011, rim:ROI_38950, cux:CUP3940_0277, noj:EJ995_08015, pvg:CRN77_04515, btg:BTB_502p06140, cux:CUP3940_1201, cux:CUP3940_1181, cux:CUP3940_1293, cux:CUP3940_1294, cux:CUP3940_1369, cux:CUP3940_1278, cux:CUP3940_0645, syf:Synpcc7942_2454, suli:C1J05_04215, cux:CUP3940_1218, cux:CUP3940_0955, cux:CUP3940_0912, cux:CUP3940_0735, cux:CUP3940_1274, hhm:BN341_17700, cux:CUP3940_1347, cux:CUP3940_1180, com:CMT41_12040, cux:CUP3940_0973, cux:CUP3940_1085, cux:CUP3940_1014, cux:CUP3940_0844, myt:MYE_03645

Subsystem: Purine metabolism